Alternate carbon metabolism in Saccharomyces cerevisiae S288C
Subsystem of The Consensus Genome-Scale Metabolic Model of Yeast (hongzhonglu/digital_cell_course), a genome-scale metabolic model of Saccharomyces cerevisiae S288C. It holds 13 reactions and 7 genes.

1. D-arabinose 1-dehydrogenase (NAD) (r_0320), EC 1.1.1.116
   D-arabinose + NAD → D-arabinono-1,4-lactone + H+ + NADH  (cytoplasm)
   Genes: ARA2 [YMR041C]
   Evidence: PMID 17097644

2. S-formylglutathione hydralase (r_0987), EC 3.1.2.12
   H2O + S-formylglutathione → formate + glutathione + H+  (cytoplasm)
   Genes: YJL068C
   Note: rxnDirection curated (PR #227)

3. 2-Deoxy-D-glucose 6-phosphate phosphohydrolase (r_4191), EC 3.1.3.68
   H2O + 2-deoxy-D-glucose 6-phosphate ⇌ phosphate + 2-deoxy-D-glucose  (cytoplasm)
   Genes: DOG2 [YHR043C] or DOG1 [YHR044C]
   Note: added after new annotation (PR #142)

4. Probable amidase (EC 3.5.1.4) (r_4230)
   ammonium + Acrylic acid ⇌ H2O + Acrylamide  (cytoplasm)
   Genes: AMD2 [YDR242W]
   Note: added after new annotation (PR #142)

5. Fatty aldehyde dehydrogenase HFD1 (EC 1.2.1.3) (r_4303)
   H2O + NAD + trans-3-Chloroallyl aldehyde ⇌ 2 H+ + NADH + trans-3-Chloroacrylic acid  (cytoplasm)
   Genes: HFD1 [YMR110C]
   Note: added after new annotation (PR #142) | model.S(942,3664) curated (PR #222) | model.S(947,3664) curated (PR #222)

6. Fatty aldehyde dehydrogenase HFD1 (EC 1.2.1.3) (r_4304)
   H2O + NAD + cis-3-Chloroallyl aldehyde ⇌ 2 H+ + NADH + cis-3-Chloroacrylic acid  (cytoplasm)
   Genes: HFD1 [YMR110C]
   Note: added after new annotation (PR #142) | model.S(942,3665) curated (PR #222) | model.S(947,3665) curated (PR #222)

7. Chloroacetaldehyde:NAD+ oxidoreductase (r_4305), EC 1.2.1.3
   H2O + NAD + Chloroacetaldehyde ⇌ 2 H+ + NADH + Chloroacetic acid  (cytoplasm)
   Genes: HFD1 [YMR110C]
   Note: added after new annotation (PR #142) | model.S(601,3666) curated (PR #222)

8. Aldehyde:NAD+ oxidoreductase (r_4306), EC 1.2.1.3
   H2O + NAD + Perillyl aldehyde ⇌ 2 H+ + NADH + Perillic acid  (cytoplasm)
   Genes: HFD1 [YMR110C]
   Note: added after new annotation (PR #142) | model.S(601,3667) curated (PR #222)

9. beta-glucosidase (methyl-alpha-D-glucoside) (r_4390), EC 3.2.1.21
   H2O + methyl alpha-D-glucopyranoside ⇌ D-glucose + methanol  (cytoplasm)
   Note: added after the Biolog update (PR #149); seed:rxn09978;methyl alpha-D-glucopyranoside_C Source | MetaNetX ID curated (PR #220)

10. arabinose reductase (D-arabinose) (r_4491)
   D-arabinose + H+ + NADPH → NADP(+) + D-arabinitol  (cytoplasm)
   Note: added after the Biolog update (PR #149); D-arabinose_C Source

11. D-arabinose 1-dehydrogenase (NADP) (r_0321), EC 1.1.1.117
   D-arabinose + NADP(+) → D-arabinono-1,4-lactone + H+ + NADPH  (cytoplasm)
   Genes: ARA1 [YBR149W]

12. Carboxylic ester hydrolases (r_4569), EC 3.1.1.-, 3.1.1.2
   acetate + H+ + Hydroquinone → H2O + 4-hydroxyphenyl acetate  (cytoplasm)
   Note: metabolites observed in metabolomics data (PR #156)

13. 3-oxopropanoate carboxy-lyase (r_4575), EC 4.1.1.-, 4.2.1.155
   H+ + 3-oxopropanoate → acetaldehyde + carbon dioxide  (cytoplasm)
   Note: metabolites observed in metabolomics data (PR #156)